One subsystem of Path2Models BMID000000140981, a genome-scale metabolic model of Nautilia profundicola (strain ATCC BAA-1463 / DSM 18972 / AmH): 1 reaction and 1 gene.
The model assigns no subsystems; reactions are grouped by the KEGG pathway of their KEGG reaction, so a group may be only a fragment of its pathway. Arrows are two-way because the pipeline did not curate directions.

1. R05976_c, EC 2.4.99.18
   Dolichyl diphosphate + MNXM9288 <=> Protein asparagine + MNXM9308  (intracellular)
   Genes: NAMH_1652

Subsystem: Various types of N-glycan biosynthesis